One subsystem of NT5042 (franciscozorrilla/melanie_screen_GEMs), a genome-scale metabolic model of an organism or community that the file does not name: 6 reactions and 5 genes.
The model file names no subsystems; reactions are grouped by the subsystem or pathway that their identifiers have in BiGG, VMH, KEGG or MetaCyc, so a group may be only a fragment of its pathway.

1. Beta-glucosidase, EC 3.2.1.74
   H2O + Cellobiose → 2 D-Glucose  (cytosol)
   Genes: NC_014334_2_592

2. Beta-glucoside kinase
   ATP + H2O + Cellobiose → ADP + D-Glucose 6-phosphate + D-Glucose + H+  (cytosol)
   Genes: NC_014334_2_2404

3. Beta-fructofuranosidase
   H2O + Alpha,alpha'-Trehalose 6-phosphate → D-Fructose + D-Glucose 6-phosphate  (cytosol)
   Genes: NC_014334_2_2441

4. Maltose 6  phosphate glucosidase, EC 3.2.1.122
   H2O + Maltose 6'-phosphate → D-Glucose 6-phosphate + D-Glucose  (cytosol)
   Genes: NC_014334_2_2441

5. Alpha glucosidase, EC 3.2.1.20
   H2O + Maltose → 2 D-Glucose  (cytosol)
   Genes: NC_014334_2_2415

6. Maltose phosphorylase, EC 2.4.1.8
   Maltose + Phosphate → D-Glucose + Beta D Glucose 1 phosphate  (cytosol)
   Genes: NC_014334_2_833

Genes: NC_014334_2_592, NC_014334_2_2404, NC_014334_2_2441, NC_014334_2_2415, NC_014334_2_833

Subsystem: Starch and sucrose metabolism